Starch and sucrose metabolism in an organism or community that the file does not name
Subsystem of SRR9205748.asm1 (Gibbons-Lab/2021_microbiome_course_data), a genome-scale metabolic model of an organism or community that the file does not name. It holds 9 reactions and 8 genes.
The model file names no subsystems; reactions are grouped by the subsystem or pathway that their identifiers have in BiGG, VMH, KEGG or MetaCyc, so a group may be only a fragment of its pathway.

1. Beta-glucosidase (BGLA), EC 3.2.1.21, 3.2.1.74
   Cellobiose + H2O ⇌ 2 D-Glucose  (cytosol)
   Genes: k141_52_55 or k141_64_222

2. Maltose 6  phosphate glucosidase (MAL6PG), EC 3.2.1.122
   H2O + Maltose 6'-phosphate ⇌ D-Glucose 6-phosphate + D-Glucose  (cytosol)

3. Beta-glucoside kinase (BGLK)
   ATP + Cellobiose + H2O → ADP + D-Glucose 6-phosphate + D-Glucose + H+  (cytosol)
   Genes: k141_84_62

4. Glycogen synthase  ADPGlc   4 units (GLCS3_1)
   4 ADPglucose → 4 ADP + Glycogen 4 units linear glucan + 4 H+  (cytosol)

5. 1 4 alpha glucan branching enzyme  glyg4n   bglyg4n (GLBRAN3)
   Glycogen 4 units linear glucan → Branching glycogen 4 units  (cytosol)

6. Glycogen debranching enzyme  bglyg4n   glyg4n (GLDBRAN3)
   Branching glycogen 4 units → Glycogen 4 units linear glucan  (cytosol)
   Genes: k141_52_43

7. Isoamylase (ISOAML)
   Branching glycogen 4 units + H2O → Maltotetraose  (cytosol)
   Genes: k141_52_43

8. Alpha glucosidase (MALT), EC 3.2.1.20
   H2O + Maltose → 2 D-Glucose  (cytosol)
   Genes: k141_44_241 or k141_52_44 or k141_64_348

9. PGMT_2
   Beta D Glucose 1 phosphate → D-Glucose 6-phosphate  (cytosol)
   Genes: k141_58_202

Genes: k141_52_55, k141_64_222, k141_84_62, k141_52_43, k141_44_241, k141_52_44, k141_64_348, k141_58_202